Cholesterol metabolism in Bacillus subtilis subsp subtilis str JH642
Subsystem of AGORA2 Bacillus subtilis subsp subtilis str JH642, a genome-scale metabolic model of Bacillus subtilis subsp subtilis str JH642, version 2.01. It holds 5 reactions and 5 genes.

1. Dimethylallyltranstransferase, EC 2.5.1.1
   Dimethylallyl diphosphate + Isopentenyl diphosphate -> Geranyl diphosphate + Diphosphate  (cytosol)
   Genes: JH642_RS13250 and unknown genes
   Rhea 22411; KEGG R01658; MetaNetX MNXR97512

2. Geranyltranstransferase, EC 2.5.1.10
   Geranyl diphosphate + Isopentenyl diphosphate -> Farnesyl diphosphate + Diphosphate  (cytosol)
   Genes: JH642_RS13250 and unknown genes
   Rhea 19364; KEGG R02003; MetaNetX MNXR99634

3. farnesyl-diphosphate:farnesyl-diphosphate farnesyltransferase (4,4-diapophytoene forming)
   2 Farnesyl diphosphate -> Dehydrosqualene + 2 Diphosphate  (cytosol)
   Genes: JH642_RS06010
   MetaNetX MNXR67183

4. Farnesyltranstransferase, EC 2.5.1.29
   Farnesyl diphosphate + Isopentenyl diphosphate -> 2-trans,6-trans,10-trans-geranylgeranyl diphosphate(3-) + Diphosphate  (cytosol)
   Genes: JH642_RS12425 or JH642_RS12435
   MetaNetX MNXR55435

5. Farnesyltranstransferase (Trans, Trans, Cis-Geranylgeranyl Diphosphate-Generating), EC 2.5.1.-
   Farnesyl diphosphate + Isopentenyl diphosphate -> Diphosphate + trans,trans,cis-Geranylgeranyl diphosphate  (cytosol)
   Genes: JH642_RS09100
   MetaNetX MNXR99666

Genes: JH642_RS13250, JH642_RS06010, JH642_RS12425, JH642_RS12435, JH642_RS09100